# Cardiolipin Biosynthesis CL(11:0/15:0/a-15:0/a-15:0) (PW186167)

Organism: Homo sapiens
Category: Metabolic

## Description
Cardiolipin (CL) is an important component of the inner mitochondrial membrane where it constitutes about 20% of the total lipid composition. It is essential for the optimal function of numerous enzymes that are involved in mitochondrial energy metabolism (Wikipedia). Cardiolipin biosynthesis occurs mainly in the mitochondria, but there also exists an alternative synthesis route for CDP-diacylglycerol that takes place in the endoplasmic reticulum. This second route may supplement this pathway. All membrane-localized enzymes are coloured dark green in the image. First, dihydroxyacetone phosphate (or glycerone phosphate) from glycolysis is used by the cytosolic enzyme glycerol-3-phosphate dehydrogenase [NAD(+)] to synthesize sn-glycerol 3-phosphate. Second, the mitochondrial outer membrane enzyme glycerol-3-phosphate acyltransferase esterifies an acyl-group to the sn-1 position of sn-glycerol 3-phosphate to form 1-acyl-sn-glycerol 3-phosphate (lysophosphatidic acid or LPA). Third, the enzyme 1-acyl-sn-glycerol-3-phosphate acyltransferase converts LPA into phosphatidic acid (PA or 1,2-diacyl-sn-glycerol 3-phosphate) by esterifying an acyl-group to the sn-2 position of the glycerol backbone. PA is then transferred to the inner mitochondrial membrane to continue cardiolipin synthesis. Fourth, magnesium-dependent phosphatidate cytidylyltransferase catalyzes the conversion of PA into CDP-diacylglycerol. Fifth, CDP-diacylglycerol--glycerol-3-phosphate 3-phosphatidyltransferase synthesizes phosphatidylglycerophosphate (PGP). Sixth, phosphatidylglycerophosphatase and protein-tyrosine phosphatase dephosphorylates PGP to form phosphatidylglycerol (PG). Last, cardiolipin synthase catalyzes the synthesis of cardiolipin by transferring a phosphatidyl group from a second CDP-diacylglycerol to PG. It requires a divalent metal cation cofactor.

## Reactions among these elements
1. Dihydroxyacetone phosphate + NADH => Glycerol 3-phosphate + NAD; catalysed by Glycerol-3-phosphate dehydrogenase [NAD(+)], cytoplasmic (GPD1)

## Proteins
Glycerol-3-phosphate dehydrogenase [NAD(+)], cytoplasmic (GPD1, P21695); 1-Acyl-sn-glycerol-3-phosphate acyltransferase epsilon (AGPAT5, Q9NUQ2); Phosphatidate cytidylyltransferase 2 (CDS2, O95674); CDP-diacylglycerol--glycerol-3-phosphate 3-phosphatidyltransferase, mitochondrial (PGS1, Q32NB8); Phosphatidylglycerophosphatase and protein-tyrosine phosphatase 1 (PTPMT1, Q8WUK0); Cardiolipin synthase (CRLS1, Q9UJA2); Glycerol-3-phosphate acyltransferase

## Genes in the diagram
GPAM

## Metabolites
CDP-DG(a-15:0/a-15:0); Coenzyme A; Cytidine monophosphate; Cytidine triphosphate; Dihydroxyacetone phosphate; Glycerol 3-phosphate; Hydrogen Ion; NAD; NADH; Pentadecanoyl-CoA; PG(16:0/16:0); Phosphate; Pyrophosphate; Undecanoyl-CoA; Water

## References
PMID 16678169, PMID 21173190, PMID 22409430, PMID 16460752